Limonene and pinene degradation - Rhizobium etli CIAT 652
KEGG pathway rec00903
Organism: Rhizobium etli CIAT 652 (Prokaryotes > Bacteria > Alphaproteobacteria > Rhizobium)
Projected from a reference pathway through KEGG orthologs, so not all of it need apply to this organism.
Class: Metabolism > Metabolism of terpenoids and polyketides

## Reactions
(3S,6R)-6-Isopropenyl-3-methyl-2-oxo-oxepanone => (5R)-6-Hydroxy-5-isopropenyl-2-methylhexanoate. (3S,6R)-6-Isopropenyl-3-methyl-2-oxo-oxepanone + H2O <=> (5R)-6-Hydroxy-5-isopropenyl-2-methylhexanoate (R06391, EC 3.1.1.83). Catalysed by epsilon-lactone hydrolase: RHECIAT_CH0001790.
(4R,7R)-4-Isopropenyl-7-methyl-2-oxo-oxepanone => (3R)-6-Hydroxy-3-isopropenyl-heptanoate. (4R,7R)-4-Isopropenyl-7-methyl-2-oxo-oxepanone + H2O <=> (3R)-6-Hydroxy-3-isopropenyl-heptanoate (R06390, EC 3.1.1.83). Catalysed by epsilon-lactone hydrolase: RHECIAT_CH0001790.
Perillyl aldehyde => Perillic acid. Perillyl aldehyde + H2O + NAD+ <=> Perillic acid + NADH + H+ (R06366, EC 1.2.1.3). Catalysed by aldehyde dehydrogenase (NAD+): RHECIAT_PC0000542.
(3S,6S)-6-Isopropenyl-3-methyl-2-oxo-oxepanone => (5S)-6-Hydroxy-5-isopropenyl-2-methylhexanoate. (3S,6S)-6-Isopropenyl-3-methyl-2-oxo-oxepanone + H2O <=> (5S)-6-Hydroxy-5-isopropenyl-2-methylhexanoate (R06393, EC 3.1.1.83). Catalysed by epsilon-lactone hydrolase: RHECIAT_CH0001790.
(4S,7R)-4-Isopropenyl-7-methyl-2-oxo-oxepanone => (3S)-6-Hydroxy-3-isopropenyl-heptanoate. (4S,7R)-4-Isopropenyl-7-methyl-2-oxo-oxepanone + H2O <=> (3S)-6-Hydroxy-3-isopropenyl-heptanoate (R06392, EC 3.1.1.83). Catalysed by epsilon-lactone hydrolase: RHECIAT_CH0001790.
